bin28.mdl (vicru93/Community-scale-metabolic-modelling-in-AD): Purine metabolism
Organism: an organism or community that the file does not name
52 reactions and 61 genes.
The model file names no subsystems; reactions are grouped by the subsystem or pathway that their identifiers have in BiGG, VMH, KEGG or MetaCyc, so a group may be only a fragment of its pathway.

1. inosine:phosphate alpha-D-ribosyltransferase, EC 2.4.2.1, 2.4.2.15
   Phosphate + Inosine <-> HYXN + Ribose 1-phosphate  (cytosol)
   Genes: bin28.fa_assembly.RAST.CDS.1428_mRNA and bin28.fa_assembly.RAST.CDS.1428 and bin28.fa_assembly.RAST.CDS.2179 and bin28.fa_assembly.RAST.CDS.2179_mRNA

2. IMP:diphosphate phospho-D-ribosyltransferase, EC 2.4.2.8
   PRPP + HYXN -> PPi + H+ + IMP  (cytosol)
   Genes: bin28.fa_assembly.RAST.CDS.440_mRNA and bin28.fa_assembly.RAST.CDS.440

3. IMP:L-aspartate ligase (GDP-forming), EC 6.3.4.4
   GTP + L-Aspartate + IMP -> Phosphate + GDP + 2 H+ + Adenylosuccinate  (cytosol)
   Genes: bin28.fa_assembly.RAST.CDS.1656_mRNA and bin28.fa_assembly.RAST.CDS.1656

4. N6-(1,2-dicarboxyethyl)AMP AMP-lyase (fumarate-forming), EC 4.3.2.2
   Adenylosuccinate <-> AMP + Fumarate  (cytosol)
   Genes: bin28.fa_assembly.RAST.CDS.1454 or bin28.fa_assembly.RAST.CDS.1454

5. 1-(5'-Phosphoribosyl)-5-amino-4-(N-succinocarboxamide)-imidazole AMP-lyase, EC 4.3.2.2
   SAICAR <-> H+ + Fumarate + AICAR  (cytosol)
   Genes: bin28.fa_assembly.RAST.CDS.1454

6. 10-Formyltetrahydrofolate:5'-phosphoribosyl-5-amino-4-imidazolecarboxamide formyltransferase, EC 2.1.2.3
   10-Formyltetrahydrofolate + AICAR <-> Tetrahydrofolate + FAICAR  (cytosol)
   Genes: bin28.fa_assembly.RAST.CDS.905

7. 10-Formyltetrahydrofolate:5'-phosphoribosylglycinamide formyltransferase, EC 2.1.2.2
   10-Formyltetrahydrofolate + GAR <-> H+ + Tetrahydrofolate + N-Formyl-GAR  (cytosol)
   Genes: bin28.fa_assembly.RAST.CDS.1705 and bin28.fa_assembly.RAST.CDS.1705_mRNA

8. 5'-Phosphoribosylformylglycinamide:L-glutamine amido-ligase (ADP-forming), EC 6.3.5.3
   H2O + ATP + L-Glutamine + N-Formyl-GAR -> ADP + Phosphate + L-Glutamate + H+ + 5'-Phosphoribosylformylglycinamidine  (cytosol)
   Genes: bin28.fa_assembly.RAST.CDS.1666

9. 2-(Formamido)-N1-(5-phosphoribosyl)acetamidine cyclo-ligase (ADP-forming), EC 6.3.3.1
   ATP + 5'-Phosphoribosylformylglycinamidine -> ADP + Phosphate + H+ + AIR  (cytosol)
   Genes: bin28.fa_assembly.RAST.CDS.2219 and bin28.fa_assembly.RAST.CDS.2219_mRNA

10. IMP 1,2-hydrolase (decyclizing), EC 3.5.4.10, 2.1.2.3
   H2O + IMP <-> FAICAR  (cytosol)
   Genes: bin28.fa_assembly.RAST.CDS.905

11. IMP:NAD+ oxidoreductase, EC 1.1.1.205
   H2O + NAD + IMP <-> NADH + H+ + XMP  (cytosol)
   Genes: bin28.fa_assembly.RAST.CDS.1101

12. Xanthosine-5'-phosphate:L-glutamine amido-ligase (AMP-forming), EC 6.3.5.2
   H2O + ATP + L-Glutamine + XMP -> PPi + AMP + L-Glutamate + 3 H+ + GMP  (cytosol)
   Genes: bin28.fa_assembly.RAST.CDS.955 or bin28.fa_assembly.RAST.CDS.955

13. ATP:GMP phosphotransferase, EC 2.7.4.8
   ATP + H+ + GMP <-> ADP + GDP  (cytosol)
   Genes: bin28.fa_assembly.RAST.CDS.181 and bin28.fa_assembly.RAST.CDS.181_mRNA

14. Deoxyinosine:orthophosphate ribosyltransferase, EC 2.4.2.1, 2.4.2.4
   Phosphate + Deoxyinosine <-> HYXN + deoxyribose-1-phosphate  (cytosol)
   Genes: bin28.fa_assembly.RAST.CDS.1428_mRNA and bin28.fa_assembly.RAST.CDS.1428 and bin28.fa_assembly.RAST.CDS.2179 and bin28.fa_assembly.RAST.CDS.2179_mRNA

15. Deoxyadenosine:orthophosphate ribosyltransferase, EC 2.4.2.1
   Phosphate + Deoxyadenosine <-> Adenine + deoxyribose-1-phosphate  (cytosol)
   Genes: bin28.fa_assembly.RAST.CDS.1428_mRNA and bin28.fa_assembly.RAST.CDS.1428 and bin28.fa_assembly.RAST.CDS.2179 and bin28.fa_assembly.RAST.CDS.2179_mRNA

16. Adenine aminohydrolase, EC 3.5.4.2
   H2O + H+ + Adenine -> NH3 + HYXN  (cytosol)
   Genes: bin28.fa_assembly.RAST.CDS.1165_mRNA and bin28.fa_assembly.RAST.CDS.1165

17. AMP phosphoribohydrolase, EC 3.2.2.4
   H2O + AMP <-> ribose-5-phosphate + Adenine  (cytosol)
   Genes: bin28.fa_assembly.RAST.CDS.710 and bin28.fa_assembly.RAST.CDS.710_mRNA

18. Adenosine:phosphate alpha-D-ribosyltransferase, EC 2.4.2.1
   Phosphate + Adenosine <-> Adenine + Ribose 1-phosphate  (cytosol)
   Genes: bin28.fa_assembly.RAST.CDS.1428_mRNA and bin28.fa_assembly.RAST.CDS.1428 and bin28.fa_assembly.RAST.CDS.2179 and bin28.fa_assembly.RAST.CDS.2179_mRNA

19. guanosine:phosphate alpha-D-ribosyltransferase, EC 2.4.2.1, 2.4.2.15
   Phosphate + Guanosine <-> Guanine + Ribose 1-phosphate  (cytosol)
   Genes: bin28.fa_assembly.RAST.CDS.1428_mRNA and bin28.fa_assembly.RAST.CDS.1428 and bin28.fa_assembly.RAST.CDS.2179 and bin28.fa_assembly.RAST.CDS.2179_mRNA

20. GMP:diphosphate 5-phospho-alpha-D-ribosyltransferase, EC 2.4.2.22, 2.4.2.7, 2.4.2.8
   PRPP + Guanine -> PPi + H+ + GMP  (cytosol)
   Genes: bin28.fa_assembly.RAST.CDS.440_mRNA and bin28.fa_assembly.RAST.CDS.440

21. Deoxyguanosine:orthophosphate ribosyltransferase, EC 2.4.2.1, 2.4.2.4
   Phosphate + Deoxyguanosine <-> Guanine + deoxyribose-1-phosphate  (cytosol)
   Genes: bin28.fa_assembly.RAST.CDS.1428_mRNA and bin28.fa_assembly.RAST.CDS.1428 and bin28.fa_assembly.RAST.CDS.2179 and bin28.fa_assembly.RAST.CDS.2179_mRNA

22. Guanine aminohydrolase, EC 3.5.4.3
   H2O + H+ + Guanine -> NH3 + XAN  (cytosol)
   Genes: bin28.fa_assembly.RAST.CDS.1616 and bin28.fa_assembly.RAST.CDS.1616_mRNA

23. Xanthosine:orthophosphate ribosyltransferase, EC 2.4.2.1, 2.4.2.-
   Phosphate + Xanthosine <-> XAN + Ribose 1-phosphate  (cytosol)
   Genes: bin28.fa_assembly.RAST.CDS.1428_mRNA and bin28.fa_assembly.RAST.CDS.1428 and bin28.fa_assembly.RAST.CDS.2179 and bin28.fa_assembly.RAST.CDS.2179_mRNA

24. XTP pyrophosphohydrolase, EC 3.6.1.-, 3.6.1.66, 3.6.1.19
   H2O + XTP -> PPi + 2 H+ + XMP  (cytosol)
   Genes: bin28.fa_assembly.RAST.CDS.1639

25. guanosine-3',5'-bis(diphosphate) 3'-diphosphohydrolase, EC 3.1.7.2
   H2O + Guanosine 3',5'-bis(diphosphate) -> PPi + GDP  (cytosol)
   Genes: bin28.fa_assembly.RAST.CDS.1372 and bin28.fa_assembly.RAST.CDS.1270 and bin28.fa_assembly.RAST.CDS.1658

26. ATP:AMP phosphotransferase, EC 2.7.4.3
   ATP + AMP + H+ <-> 2 ADP  (cytosol)
   Genes: bin28.fa_assembly.RAST.CDS.439_mRNA and bin28.fa_assembly.RAST.CDS.439

27. ATP:deoxyguanosine 5'-phosphotransferase, EC 2.7.1.113
   ATP + Deoxyguanosine -> ADP + H+ + dGMP  (cytosol)
   Genes: (bin28.fa_assembly.RAST.CDS.667 and bin28.fa_assembly.RAST.CDS.1719 and bin28.fa_assembly.RAST.CDS.666) or (bin28.fa_assembly.RAST.CDS.667 and bin28.fa_assembly.RAST.CDS.1719 and bin28.fa_assembly.RAST.CDS.666)

28. ATP:(d)GMP phosphotransferase, EC 2.7.4.12, 2.7.4.8
   ATP + H+ + dGMP <-> ADP + dGDP  (cytosol)
   Genes: bin28.fa_assembly.RAST.CDS.181 and bin28.fa_assembly.RAST.CDS.181_mRNA

29. dGTP:pyruvate 2-O-phosphotransferase, EC 2.7.1.40
   Pyruvate + dGTP <-> Phosphoenolpyruvate + H+ + dGDP  (cytosol)
   Genes: bin28.fa_assembly.RAST.CDS.903 and bin28.fa_assembly.RAST.CDS.903_mRNA

30. dATP:pyruvate 2-O-phosphotransferase, EC 2.7.1.40
   Pyruvate + dATP <-> Phosphoenolpyruvate + H+ + dADP  (cytosol)
   Genes: bin28.fa_assembly.RAST.CDS.903 and bin28.fa_assembly.RAST.CDS.903_mRNA

31. ATP:dAMP phosphotransferase, EC 2.7.4.11, 2.7.4.3
   ATP + H+ + dAMP <-> ADP + dADP  (cytosol)
   Genes: bin28.fa_assembly.RAST.CDS.439_mRNA and bin28.fa_assembly.RAST.CDS.439

32. ATP:dADP phosphotransferase, EC 2.7.4.6
   ATP + dADP <-> ADP + dATP  (cytosol)
   Genes: bin28.fa_assembly.RAST.CDS.1188_mRNA and bin28.fa_assembly.RAST.CDS.1188

33. ATP:dGDP phosphotransferase, EC 2.7.4.6
   ATP + dGDP <-> ADP + dGTP  (cytosol)
   Genes: bin28.fa_assembly.RAST.CDS.1188_mRNA and bin28.fa_assembly.RAST.CDS.1188

34. ATP:GDP phosphotransferase, EC 2.7.4.6
   ATP + GDP <-> ADP + GTP  (cytosol)
   Genes: bin28.fa_assembly.RAST.CDS.1188_mRNA and bin28.fa_assembly.RAST.CDS.1188

35. 5-carboxyamino-1-(5-phospho-D-ribosyl)imidazole carboxymutase, EC 5.4.99.18
   5-phosphoribosyl-5-carboxyaminoimidazole <-> 5'-Phosphoribosyl-4-carboxy-5-aminoimidazole  (cytosol)
   Genes: bin28.fa_assembly.RAST.CDS.441 and bin28.fa_assembly.RAST.CDS.441_mRNA

36. 1-(5-Phosphoribosyl)-5-amino-4-carboxyimidazole:L-aspartate ligase (ADP-forming), EC 6.3.2.6
   ATP + L-Aspartate + 5'-Phosphoribosyl-4-carboxy-5-aminoimidazole -> ADP + Phosphate + H+ + SAICAR  (cytosol)
   Genes: bin28.fa_assembly.RAST.CDS.623_mRNA and bin28.fa_assembly.RAST.CDS.623

37. ATP:IDP phosphotransferase, EC 2.7.4.6
   ATP + IDP <-> ADP + ITP  (cytosol)
   Genes: bin28.fa_assembly.RAST.CDS.1188_mRNA and bin28.fa_assembly.RAST.CDS.1188

38. Inosine 5'-triphosphate pyrophosphohydrolase, EC 3.6.1.8, 3.6.1.19, 3.6.1.-
   H2O + ITP -> PPi + 2 H+ + IMP  (cytosol)
   Genes: bin28.fa_assembly.RAST.CDS.1639

39. 5-Phospho-D-ribosylamine:glycine ligase (ADP-forming), EC 6.3.4.13
   ATP + Glycine + 5-Phosphoribosylamine -> ADP + Phosphate + H+ + GAR  (cytosol)
   Genes: bin28.fa_assembly.RAST.CDS.633 and bin28.fa_assembly.RAST.CDS.632_mRNA and bin28.fa_assembly.RAST.CDS.632 and bin28.fa_assembly.RAST.CDS.633_mRNA

40. ATP:deoxyadenosine 5'-phosphotransferase, EC 2.7.1.76
   ATP + Deoxyadenosine -> ADP + H+ + dAMP  (cytosol)
   Genes: bin28.fa_assembly.RAST.CDS.667 and bin28.fa_assembly.RAST.CDS.1719 and bin28.fa_assembly.RAST.CDS.666

41. ATP:sulfate adenylyltransferase, EC 2.7.7.4
   ATP + Sulfate <-> PPi + APS  (cytosol)
   Genes: bin28.fa_assembly.RAST.CDS.978 and bin28.fa_assembly.RAST.CDS.978_mRNA and bin28.fa_assembly.RAST.CDS.979 and bin28.fa_assembly.RAST.CDS.979_mRNA

42. ATP:adenylylsulfate 3'-phosphotransferase, EC 2.7.1.25
   ATP + APS -> ADP + 3-phosphoadenylylsulfate + H+  (cytosol)
   Genes: (bin28.fa_assembly.RAST.CDS.978 and bin28.fa_assembly.RAST.CDS.978_mRNA) or (bin28.fa_assembly.RAST.CDS.980 and bin28.fa_assembly.RAST.CDS.980_mRNA)

43. GTP:pyruvate 2-O-phosphotransferase, EC 2.7.1.40
   Pyruvate + GTP -> GDP + Phosphoenolpyruvate + H+  (cytosol)
   Genes: bin28.fa_assembly.RAST.CDS.903 and bin28.fa_assembly.RAST.CDS.903_mRNA

44. ATP:GTP 3'-diphosphotransferase, EC 2.7.6.5
   ATP + GTP -> AMP + 2 H+ + Guanosine 5'-triphosphate,3'-diphosphate  (cytosol)
   Genes: bin28.fa_assembly.RAST.CDS.1372 and bin28.fa_assembly.RAST.CDS.1270 and bin28.fa_assembly.RAST.CDS.1658

45. ATP diphosphate-lyase (cyclizing; 3',5'-cyclic-AMP-forming), EC 4.6.1.1
   ATP -> PPi + H+ + cAMP  (cytosol)
   Genes: bin28.fa_assembly.RAST.CDS.2124_mRNA and bin28.fa_assembly.RAST.CDS.1497_mRNA and bin28.fa_assembly.RAST.CDS.1497 and bin28.fa_assembly.RAST.CDS.2124

46. 2'-Deoxyguanosine 5'-diphosphate:oxidized-thioredoxin 2'-oxidoreductase, EC 1.17.4.1
   GDP + trdrd -> H2O + dGDP + trdox  (cytosol)
   Genes: bin28.fa_assembly.RAST.CDS.591 and bin28.fa_assembly.RAST.CDS.1214 and bin28.fa_assembly.RAST.CDS.1213

47. ATP:carbamate phosphotransferase, EC 2.7.2.2
   ATP + CO2 + NH3 <-> ADP + 2 H+ + Carbamoylphosphate  (cytosol)
   Genes: bin28.fa_assembly.RAST.CDS.2223 and bin28.fa_assembly.RAST.CDS.2223_mRNA

48. ATP:dIDP phosphotransferase, EC 2.7.4.6
   ATP + dIDP <-> ADP + dITP  (cytosol)
   Genes: bin28.fa_assembly.RAST.CDS.1188_mRNA and bin28.fa_assembly.RAST.CDS.1188

49. 2'-Deoxyinosine-5'-triphosphate pyrophosphohydrolase, EC 3.6.1.-, 3.6.1.19
   H2O + dITP -> PPi + 2 H+ + dIMP  (cytosol)
   Genes: bin28.fa_assembly.RAST.CDS.1639

50. rxn04457
   5-Hydroxy-2-oxo-4-ureido-2,5-dihydro-1H-imidazole-5-carboxylate -> CO2 + (R)-Allantoin  (cytosol)

51. ATP hydrolysis, EC 3.6.3.25, 3.6.4.6, 3.6.3.29, 3.6.3.4, 3.6.3.34, 3.6.3.39, 3.6.3.5, 3.6.3.51, 3.6.3.17, 3.6.3.30, 3.6.3.46, 3.6.3.8, 3.6.3.18, 3.6.4.5, 3.6.3.7, 3.6.3.43, 3.6.1.3, 3.6.3.36, 3.6.4.1, 3.6.4.2, 3.6.1.5, 3.6.3.42, 3.6.3.49, 3.6.3.53, 3.6.3.54, 3.6.3.2, 3.6.3.50, 3.6.3.22, 3.6.4.10, 3.6.3.16, 3.6.4.4, 3.6.3.27, 3.6.3.52, 3.6.3.41, 3.6.3.11, 3.6.3.44, 3.6.3.40, 3.6.4.13, 3.6.3.32, 3.6.4.3, 3.6.3.14, 3.6.4.9, 3.6.3.33, 3.6.3.55, 3.6.3.12, 3.6.3.26, 3.6.3.28, 3.6.3.31, 3.6.3.20, 3.6.3.10, 3.6.3.24, 3.6.4.8, 3.6.3.15, 3.6.1.8, 3.6.3.19, 3.6.3.9, 3.6.4.11, 3.6.3.35, 3.6.3.21, 3.6.3.6, 3.6.3.23, 3.6.3.47, 3.6.3.1, 3.6.4.12, 3.6.3.3, 3.6.3.38, 3.6.4.7, 3.6.3.37, 3.6.3.48, 3.6.1.15
   ATP + H2O -> ADP + Phosphate + H+  (cytosol)

52. ATP:inosine 5'-phosphotransferase, EC 2.7.1.73
   ATP + Inosine -> ADP + H+ + IMP  (cytosol)